Terpenoid backbone biosynthesis - Leptotrichia sp. oral taxon 847
KEGG pathway lot00900
Organism: Leptotrichia sp. oral taxon 847 (Prokaryotes > Bacteria > Fusobacteriota > Leptotrichia)
Derived from the reference map by orthology, which does not show that the pathway is active here.
Only part of this genome's gene assignments is listed here.
Class: Metabolism > Metabolism of terpenoids and polyketides

[C10-C20 isoprenoid biosynthesis, bacteria (module M00364, complete in this genome)]
1) Dimethylallyl diphosphate + Isopentenyl diphosphate => Geranyl diphosphate. Dimethylallyl diphosphate + Isopentenyl diphosphate <=> Diphosphate + Geranyl diphosphate (R01658, EC 2.5.1.1). Catalysed by geranylgeranyl diphosphate synthase, type II: AXF11_07100.
2) Geranyl diphosphate + Isopentenyl diphosphate => trans,trans-Farnesyl diphosphate. Geranyl diphosphate + Isopentenyl diphosphate <=> Diphosphate + trans,trans-Farnesyl diphosphate (R02003, EC 2.5.1.10). Catalysed by geranylgeranyl diphosphate synthase, type II: AXF11_07100.
3) trans,trans-Farnesyl diphosphate + Isopentenyl diphosphate => Geranylgeranyl diphosphate. trans,trans-Farnesyl diphosphate + Isopentenyl diphosphate <=> Diphosphate + Geranylgeranyl diphosphate (R02061, EC 2.5.1.29). Catalysed by geranylgeranyl diphosphate synthase, type II: AXF11_07100.

[Further reactions]
  (S)-3-Hydroxy-3-methylglutaryl-CoA <=> (R)-Mevalonate. (R)-Mevalonate + CoA + 2 NAD+ <=> (S)-3-Hydroxy-3-methylglutaryl-CoA + 2 NADH + 2 H+ (R02081, EC 1.1.1.88). Catalysed by hydroxymethylglutaryl-CoA reductase: AXF11_09075.
  (R)-Mevalonate => (R)-5-Phosphomevalonate. ATP + (R)-Mevalonate <=> ADP + (R)-5-Phosphomevalonate (R02245, EC 2.7.1.36). Catalysed by mevalonate kinase: AXF11_04660.
  Isopentenyl diphosphate <=> Dimethylallyl diphosphate (R01123, EC 5.3.3.2). Catalysed by isopentenyl-diphosphate Delta-isomerase: AXF11_07650.
  D-Glyceraldehyde 3-phosphate + Pyruvate <=> 1-Deoxy-D-xylulose 5-phosphate. Pyruvate + D-Glyceraldehyde 3-phosphate <=> 1-Deoxy-D-xylulose 5-phosphate + CO2 (R05636, EC 2.2.1.7). Catalysed by 1-deoxy-D-xylulose-5-phosphate synthase: AXF11_01945.
  (R)-5-Diphosphomevalonate => Isopentenyl diphosphate. ATP + (R)-5-Diphosphomevalonate <=> ADP + Orthophosphate + Isopentenyl diphosphate + CO2 (R01121, EC 4.1.1.33). Catalysed by diphosphomevalonate decarboxylase: AXF11_04655.
  trans,trans-Farnesyl diphosphate => di-trans,poly-cis-Undecaprenyl diphosphate. trans,trans-Farnesyl diphosphate + 8 Isopentenyl diphosphate <=> di-trans,poly-cis-Undecaprenyl diphosphate + 8 Diphosphate (R06447, EC 2.5.1.31). Catalysed by undecaprenyl diphosphate synthase: AXF11_07845.

[Modules complete in this genome]
  C10-C20 isoprenoid biosynthesis, bacteria (M00364)
